BF (cumbof/muODE): mycolate biosynthesis
Organism: an organism or community that the file does not name
79 reactions and 12 genes.

- ATP + H2CO3 + Propionyl-CoA => H+ + ADP + Phosphate + D-methylmalonyl-CoA in the cytosol. Propanoyl-CoA:carbon-dioxide ligase (ADP-forming) (EC 6.4.1.3), encoded by CR626927_1_1526 or CR626927_1_3058 or CR626927_1_3276. KEGG R01859; MetaNetX MNXR103100.
- H+ + NADH + (2E)-Dodecenoyl-[acp] => NAD + Dodecanoyl-ACP in the cytosol. Dodecanoyl-[acyl-carrier protein]:malonyl-CoA C-acyltransferase(decarboxylating, oxoacyl- and enoyl-reducing) (EC 2.3.1.85, 2.3.1.86), encoded by CR626927_1_1323 or CR626927_1_305 or CR626927_1_4193 or CR626927_1_453. KEGG R04724; MetaNetX MNXR109080.
- H+ + Dodecanoyl-ACP + Malonyl-acyl-carrierprotein- => CO2 + 3-oxotetradecanoyl-acp + ACP in the cytosol. dodecanoyl-[acyl-carrier-protein]:malonyl-[acyl-carrier-protein] C-acyltransferase (decarboxylating) (EC 2.3.1.85, 2.3.1.86), encoded by CR626927_1_167 or CR626927_1_2978 or CR626927_1_305 or CR626927_1_3833 or CR626927_1_4193 or CR626927_1_453. KEGG R04726; MetaNetX MNXR109082.
- NADP + HMA <=> H+ + NADPH + 3-oxotetradecanoyl-acp in the cytosol. (3R)-3-Hydroxytetradecanoyl-[acyl-carrier-protein]:NADP+ oxidoreductase (EC 2.3.1.85, 2.3.1.86), encoded by CR626927_1_305 or CR626927_1_4193 or CR626927_1_453. KEGG R04566; MetaNetX MNXR94944.
- Acetyl-CoA + ACP <=> CoA + Acetyl-ACP in the cytosol. acetyl-CoA:[acyl-carrier-protein] S-acetyltransferase (EC 2.3.1.85, 2.3.1.86), encoded by CR626927_1_2978 or CR626927_1_305 or CR626927_1_3833 or CR626927_1_4193 or CR626927_1_453. KEGG R01624; MetaNetX MNXR95376.
- H+ + Malonyl-acyl-carrierprotein- + Acetyl-ACP => CO2 + Acetoacetyl-ACP + ACP in the cytosol. Acyl-[acyl-carrier-protein]:malonyl-[acyl-carrier-protein] C-acyltransferase (decarboxylating) (EC 2.3.1.85, 2.3.1.86), encoded by CR626927_1_167 or CR626927_1_2978 or CR626927_1_305 or CR626927_1_3833 or CR626927_1_4193 or CR626927_1_453. KEGG R04355; MetaNetX MNXR100912.
- NADP + (R)-3-Hydroxybutanoyl-[acyl-carrier protein] <=> H+ + NADPH + Acetoacetyl-ACP in the cytosol. (3R)-3-Hydroxybutanoyl-[acyl-carrier protein]:NADP+ oxidoreductase (EC 2.3.1.85, 2.3.1.86), encoded by CR626927_1_305 or CR626927_1_4193 or CR626927_1_453. KEGG R04533; MetaNetX MNXR94951.
- Malonyl-CoA + ACP => CoA + Malonyl-acyl-carrierprotein- in the cytosol. Malonyl-CoA:[acyl-carrier-protein] S-malonyltransferase (EC 2.3.1.85, 2.3.1.86), encoded by CR626927_1_2274 or CR626927_1_305 or CR626927_1_4193 or CR626927_1_453. KEGG R01626; MetaNetX MNXR101421.
- H+ + Octanoyl-ACP + Malonyl-acyl-carrierprotein- => CO2 + 3-oxodecanoyl-acp + ACP in the cytosol. Octanoyl-[acyl-carrier protein]:malonyl-[acyl-carrier-protein] C-acyltransferase (decarboxylating) (EC 2.3.1.85, 2.3.1.86), encoded by CR626927_1_167 or CR626927_1_2978 or CR626927_1_305 or CR626927_1_3833 or CR626927_1_4193 or CR626927_1_453. KEGG R04960; MetaNetX MNXR109251.
- H+ + NADPH + 3-oxodecanoyl-acp => NADP + (R)-3-Hydroxydecanoyl-[acyl-carrier protein] in the cytosol. (3R)-3-Hydroxydecanoyl-[acyl-carrier-protein]:NADP+ oxidoreductase (EC 2.3.1.85, 2.3.1.86), encoded by CR626927_1_305 or CR626927_1_4193 or CR626927_1_453. KEGG R04534; MetaNetX MNXR94941.
- (R)-3-Hydroxydecanoyl-[acyl-carrier protein] <=> H2O + (2E)-Decenoyl-[acp] in the cytosol. (3R)-3-Hydroxybutanoyl-[acyl-carrier-protein] hydro-lyase (EC 2.3.1.85, 2.3.1.86), encoded by CR626927_1_305 or CR626927_1_4193 or CR626927_1_453 or CR626927_1_789. KEGG R04535; MetaNetX MNXR94876.
- H+ + NADH + (2E)-Decenoyl-[acp] => NAD + Decanoyl-ACP in the cytosol. Decanoyl-[acyl-carrier protein]:malonyl-CoA C-acyltransferase(decarboxylating, oxoacyl- and enoyl-reducing) (EC 2.3.1.85, 2.3.1.86), encoded by CR626927_1_1323 or CR626927_1_305 or CR626927_1_4193 or CR626927_1_453. KEGG R04961; MetaNetX MNXR109252.
- H+ + Decanoyl-ACP + Malonyl-acyl-carrierprotein- => CO2 + 3-oxododecanoyl-acp + ACP in the cytosol. Decanoyl-[acyl-carrier protein]:malonyl-[acyl-carrier-protein] C-acyltransferase (decarboxylating) (EC 2.3.1.85, 2.3.1.86), encoded by CR626927_1_167 or CR626927_1_2978 or CR626927_1_305 or CR626927_1_3833 or CR626927_1_4193 or CR626927_1_453. KEGG R04963; MetaNetX MNXR109254.
- NADP + D-3-Hydroxydodecanoyl-[acp] <=> H+ + NADPH + 3-oxododecanoyl-acp in the cytosol. (3R)-3-Hydroxydodecanoyl-[acyl-carrier-protein]:NADP+ oxidoreductase (EC 2.3.1.85, 2.3.1.86), encoded by CR626927_1_305 or CR626927_1_4193 or CR626927_1_453. KEGG R04964; MetaNetX MNXR94942.
- H+ + Myristoyl-ACP + Malonyl-acyl-carrierprotein- => CO2 + 3-oxohexadecanoyl-acp + ACP in the cytosol. Tetradecanoyl-[acyl-carrier protein]:malonyl-[acyl-carrier-protein] C-acyltransferase (decarboxylating) (EC 2.3.1.85, 2.3.1.86), encoded by CR626927_1_167 or CR626927_1_2978 or CR626927_1_305 or CR626927_1_3833 or CR626927_1_4193 or CR626927_1_453. KEGG R04968; MetaNetX MNXR109257.
- NADP + R-3-hydroxypalmitoyl-acyl-carrierprotein- <=> H+ + NADPH + 3-oxohexadecanoyl-acp in the cytosol. (3R)-3-Hydroxypalmitoyl-[acyl-carrier-protein]:NADP+ oxidoreductase (EC 2.3.1.85, 2.3.1.86), encoded by CR626927_1_305 or CR626927_1_4193 or CR626927_1_453. KEGG R04543; MetaNetX MNXR94946.
- H+ + Butyryl-ACP + Malonyl-acyl-carrierprotein- => CO2 + 3-Oxohexanoyl-[acp] + ACP in the cytosol. butyryl-[acyl-carrier protein]:malonyl-[acyl-carrier-protein] C-acyltransferase (decarboxylating) (EC 2.3.1.85, 2.3.1.86), encoded by CR626927_1_167 or CR626927_1_2978 or CR626927_1_305 or CR626927_1_3833 or CR626927_1_4193 or CR626927_1_453. KEGG R04952; MetaNetX MNXR109245.
- NADP + D-3-Hydroxyhexanoyl-[acp] <=> H+ + NADPH + 3-Oxohexanoyl-[acp] in the cytosol. (3R)-3-Hydroxyhexanoyl-[acyl-carrier-protein]:NADP+ oxidoreductase (EC 2.3.1.85, 2.3.1.86), encoded by CR626927_1_305 or CR626927_1_4193 or CR626927_1_453. KEGG R04953; MetaNetX MNXR94952.
- H+ + Hexanoyl-ACP + Malonyl-acyl-carrierprotein- => CO2 + 3-oxooctanoyl-acp + ACP in the cytosol. hexanoyl-[acyl-carrier protein]:malonyl-[acyl-carrier-protein] C-acyltransferase (decarboxylating) (EC 2.3.1.85, 2.3.1.86), encoded by CR626927_1_167 or CR626927_1_2978 or CR626927_1_305 or CR626927_1_3833 or CR626927_1_4193 or CR626927_1_453. KEGG R04957; MetaNetX MNXR109248.
- NADP + (R)-3-Hydroxyoctanoyl-[acyl-carrier protein] <=> H+ + NADPH + 3-oxooctanoyl-acp in the cytosol. (3R)-3-Hydroxyoctanoyl-[acyl-carrier-protein]:NADP+ oxidoreductase (EC 2.3.1.85, 2.3.1.86), encoded by CR626927_1_305 or CR626927_1_4193 or CR626927_1_453. KEGG R04536; MetaNetX MNXR94953.
- H+ + Malonyl-acyl-carrierprotein- + cis-dec-3-enoyl-[acyl-carrier protein] => CO2 + ACP + 3-oxo-cis-dodec-5-enoyl-[acyl-carrier protein] in the cytosol. 3-oxoacyl-[acyl-carrier-protein] synthase (n-C12:1) (EC 2.3.1.179, 2.3.1.41), encoded by CR626927_1_167.
- H+ + NADPH + 3-oxo-cis-dodec-5-enoyl-[acyl-carrier protein] <=> NADP + (R)-3-hydroxy-cis-dodec-5-enoyl-[acyl-carrier protein] in the cytosol. 3-oxoacyl-[acyl-carrier-protein] reductase (n-C12:1) (EC 1.1.1.100), no gene assigned.
- (R)-3-hydroxy-cis-dodec-5-enoyl-[acyl-carrier protein] => H2O + trans-3-cis-5-dodecenoyl-[acyl-carrier protein] in the cytosol. 3-hydroxyacyl-[acyl-carrier-protein] dehydratase (n-C12:1) (EC 4.2.1.59), encoded by CR626927_1_789.
- H+ + NADH + trans-3-cis-5-dodecenoyl-[acyl-carrier protein] <=> NAD + cis-dodec-5-enoyl-[acyl-carrier protein] in the cytosol. enoyl-[acyl-carrier-protein] reductase (NADH) (n-C12:1) (EC 1.3.1.9), encoded by CR626927_1_1323.
- H+ + Malonyl-acyl-carrierprotein- + cis-dodec-5-enoyl-[acyl-carrier protein] => CO2 + ACP + 3-oxo-cis-myristol-7-eoyl-[acyl-carrier protein] in the cytosol. 3-oxoacyl-[acyl-carrier-protein] synthase (n-C14:1) (EC 2.3.1.179, 2.3.1.41), encoded by CR626927_1_167.
- H+ + NADPH + 3-oxo-cis-myristol-7-eoyl-[acyl-carrier protein] <=> NADP + (R)-3-hydroxy-cis-myristol-7-eoyl-[acyl-carrier protein] in the cytosol. 3-oxoacyl-[acyl-carrier-protein] reductase (n-C14:1) (EC 1.1.1.100), no gene assigned.
- (R)-3-hydroxy-cis-myristol-7-eoyl-[acyl-carrier protein] => H2O + trans-3-cis-7-myristoleoyl-[acyl-carrier protein] in the cytosol. 3-hydroxyacyl-[acyl-carrier-protein] dehydratase (n-C14:1) (EC 4.2.1.59), encoded by CR626927_1_789.
- H+ + NADH + trans-3-cis-7-myristoleoyl-[acyl-carrier protein] <=> NAD + Tetradecenoyl-ACP in the cytosol. enoyl-[acyl-carrier-protein] reductase (NADH) (n-C14:1) (EC 1.3.1.9), encoded by CR626927_1_1323.
- H+ + Malonyl-acyl-carrierprotein- + Tetradecenoyl-ACP => CO2 + ACP + 3-oxo-cis-palm-9-eoyl-[acyl-carrier protein] in the cytosol. 3-oxoacyl-[acyl-carrier-protein] synthase (n-C16:1) (EC 2.3.1.179, 2.3.1.41), encoded by CR626927_1_167.
- H+ + NADPH + 3-oxo-cis-palm-9-eoyl-[acyl-carrier protein] <=> NADP + (R)-3-hydroxy-cis-palm-9-eoyl-[acyl-carrier protein] in the cytosol. 3-oxoacyl-[acyl-carrier-protein] reductase (n-C16:1) (EC 1.1.1.100), no gene assigned.
- (R)-3-hydroxy-cis-palm-9-eoyl-[acyl-carrier protein] => H2O + trans-3-cis-9-palmitoleoyl-[acyl-carrier protein] in the cytosol. 3-hydroxyacyl-[acyl-carrier-protein] dehydratase (n-C16:1) (EC 4.2.1.59), encoded by CR626927_1_789.
- H+ + NADH + trans-3-cis-9-palmitoleoyl-[acyl-carrier protein] <=> NAD + Hexadecenoyl-ACP in the cytosol. enoyl-[acyl-carrier-protein] reductase (NADH) (n-C16:1) (EC 1.3.1.9), encoded by CR626927_1_1323.
- H+ + Malonyl-acyl-carrierprotein- + Hexadecenoyl-ACP => CO2 + ACP + 3-oxo-cis-vacc-11-enoyl-[acyl-carrier protein] in the cytosol. 3-oxoacyl-[acyl-carrier-protein] synthase (n-C18:1) (EC 2.3.1.179, 2.3.1.41), encoded by CR626927_1_167.
- H+ + NADPH + 3-oxo-cis-vacc-11-enoyl-[acyl-carrier protein] <=> NADP + (R)-3-hydroxy-cis-vacc-11-enoyl-[acyl-carrier protein] in the cytosol. 3-oxoacyl-[acyl-carrier-protein] reductase (n-C18:1) (EC 1.1.1.100), no gene assigned.
- (R)-3-hydroxy-cis-vacc-11-enoyl-[acyl-carrier protein] => H2O + trans-3-cis-11-vacceoyl-[acyl-carrier protein] in the cytosol. 3-hydroxyacyl-[acyl-carrier-protein] dehydratase (n-C18:1) (EC 4.2.1.59), encoded by CR626927_1_789.
- H+ + NADH + trans-3-cis-11-vacceoyl-[acyl-carrier protein] <=> NAD + Octadecenoyl-ACP in the cytosol. enoyl-[acyl-carrier-protein] reductase (NADH) (n-C18:1) (EC 1.3.1.9), encoded by CR626927_1_1323.
- H+ + Malonyl-acyl-carrierprotein- + Palmitoyl-ACP => CO2 + ACP + 3-Oxooctadecanoyl-[acyl-carrier protein] in the cytosol. 3-oxoacyl-[acyl-carrier-protein] synthase (n-C18:0) (EC 2.3.1.179, 2.3.1.41), encoded by CR626927_1_167.
- H+ + NADPH + 3-Oxooctadecanoyl-[acyl-carrier protein] <=> NADP + R-3-Hydroxyoctadecanoyl-acyl-carrierprotein- in the cytosol. 3-oxoacyl-[acyl-carrier-protein] reductase (n-C18:0) (EC 1.1.1.100), no gene assigned.
- R-3-Hydroxyoctadecanoyl-acyl-carrierprotein- => H2O + trans-octadec-2-enoyl-[acyl-carrier protein] in the cytosol. 3-hydroxyacyl-[acyl-carrier-protein] dehydratase (n-C18:0) (EC 4.2.1.59), encoded by CR626927_1_789. KEGG R07764; MetaNetX MNXR94883.
- 12 H+ + 8 NADPH + 4 Malonyl-acyl-carrierprotein- + Iso-C6:0 ACP => 4 CO2 + 4 H2O + 8 NADP + 4 ACP + Iso-C14:0 ACP in the cytosol. b-ketoacyl synthetase (Iso-C14:0) (EC 2.3.1.179, 2.3.1.41), encoded by CR626927_1_167.
- 12 H+ + 8 NADPH + 4 Malonyl-acyl-carrierprotein- + Iso-C7:0 ACP => 4 CO2 + 4 H2O + 8 NADP + 4 ACP + iso-C15:0 ACP in the cytosol. b-ketoacyl synthetase (Iso-C15:0) (EC 2.3.1.179, 2.3.1.41), encoded by CR626927_1_167.
- 15 H+ + 10 NADPH + 5 Malonyl-acyl-carrierprotein- + Fatty Acid (n-C5:0 ACP) => 5 CO2 + 5 H2O + 10 NADP + 5 ACP + pentadecanoyl-ACP (n-C15:0ACP) in the cytosol. b-ketoacyl synthetase (C15:0) (EC 2.3.1.179, 2.3.1.41), encoded by CR626927_1_167.
- 15 H+ + 10 NADPH + 5 Malonyl-acyl-carrierprotein- + Iso-C6:0 ACP => 5 CO2 + 5 H2O + 10 NADP + 5 ACP + Iso-C16:0 ACP in the cytosol. b-ketoacyl synthetase (Iso-C16:0) (EC 2.3.1.179, 2.3.1.41), encoded by CR626927_1_167.
- 18 H+ + 12 NADPH + 6 Malonyl-acyl-carrierprotein- + Fatty Acid (n-C5:0 ACP) => 6 CO2 + 6 H2O + 12 NADP + 6 ACP + heptadecanoyl-ACP (n-C17:0ACP) in the cytosol. b-ketoacyl synthetase (C17:0) (EC 2.3.1.179, 2.3.1.41), encoded by CR626927_1_167.
- (R)-3-Hydroxybutanoyl-[acyl-carrier protein] => H2O + But-2-enoyl-[acyl-carrier protein] in the cytosol. (3R)-3-Hydroxybutanoyl-[acyl-carrier-protein] hydro-lyase (EC 4.2.1.59), encoded by CR626927_1_789. KEGG R04428; MetaNetX MNXR94886.
- H+ + NADH + But-2-enoyl-[acyl-carrier protein] => NAD + Butyryl-ACP in the cytosol. Butyryl-[acyl-carrier protein]:malonyl-CoA C-acyltransferase(decarboxylating, oxoacyl- and enoyl-reducing) (EC 2.3.1.85, 2.3.1.86), encoded by CR626927_1_1323 or CR626927_1_305 or CR626927_1_4193 or CR626927_1_453. KEGG R04429; MetaNetX MNXR108883.
- (R)-3-Hydroxyacyl-[acyl-carrier protein] <=> H2O + But-2-enoyl-[acyl-carrier protein] in the cytosol. 3-hydroxyacyl-[acyl-carrier-protein] dehydratase (n-C4:0) (EC 4.2.1.59), encoded by CR626927_1_789.
- D-3-Hydroxyhexanoyl-[acp] <=> H2O + (2E)-Hexenoyl-[acp] in the cytosol. (3R)-3-Hydroxybutanoyl-[acyl-carrier-protein] hydro-lyase (EC 2.3.1.85, 2.3.1.86), encoded by CR626927_1_305 or CR626927_1_4193 or CR626927_1_453 or CR626927_1_789. KEGG R04954; MetaNetX MNXR94887.
- H+ + NADH + (2E)-Hexenoyl-[acp] => NAD + Hexanoyl-ACP in the cytosol. Hexanoyl-[acyl-carrier protein]:malonyl-CoA C-acyltransferase(decarboxylating, oxoacyl- and enoyl-reducing) (EC 2.3.1.85, 2.3.1.86), encoded by CR626927_1_1323 or CR626927_1_305 or CR626927_1_4193 or CR626927_1_453. KEGG R04955; MetaNetX MNXR109246.
- R-3-hydroxypalmitoyl-acyl-carrierprotein- <=> H2O + (2E)-Hexadecenoyl-[acp] in the cytosol. (3R)-3-Hydroxypalmitoyl-[acyl-carrier-protein] hydro-lyase (EC 2.3.1.85, 2.3.1.86), encoded by CR626927_1_305 or CR626927_1_4193 or CR626927_1_453 or CR626927_1_789. KEGG R04544; MetaNetX MNXR94881.
- H+ + NADH + (2E)-Hexadecenoyl-[acp] => NAD + hexadecanoyl-acp in the cytosol. Hexadecanoyl-[acyl-carrier protein]:malonyl-CoA C-acyltransferase(decarboxylating, oxoacyl- and enoyl-reducing) (EC 2.3.1.85, 2.3.1.86), encoded by CR626927_1_1323 or CR626927_1_305 or CR626927_1_4193 or CR626927_1_453. KEGG R04969; MetaNetX MNXR109258.
- H+ + NADH + (2E)-Hexadecenoyl-[acp] => NAD + Palmitoyl-ACP in the cytosol. trans hexadecenoyl-[acp] reductase (EC 1.3.1.9), encoded by CR626927_1_1323.
- (R)-3-Hydroxyoctanoyl-[acyl-carrier protein] => H2O + (2E)-Octenoyl-[acp] in the cytosol. (3R)-3-Hydroxybutanoyl-[acyl-carrier-protein] hydro-lyase (EC 2.3.1.85, 2.3.1.86), encoded by CR626927_1_305 or CR626927_1_4193 or CR626927_1_453 or CR626927_1_789. KEGG R04537; MetaNetX MNXR94888.
- H+ + NADH + (2E)-Octenoyl-[acp] => NAD + Octanoyl-ACP in the cytosol. Octanoyl-[acyl-carrier protein]:malonyl-CoA C-acyltransferase(decarboxylating, oxoacyl- and enoyl-reducing) (EC 2.3.1.85, 2.3.1.86), encoded by CR626927_1_1323 or CR626927_1_305 or CR626927_1_4193 or CR626927_1_453. KEGG R04958; MetaNetX MNXR109249.
- HMA <=> H2O + (2E)-Tetradecenoyl-[acp] in the cytosol. (3R)-3-Hydroxypalmitoyl-[acyl-carrier-protein] hydro-lyase (EC 2.3.1.85, 2.3.1.86), encoded by CR626927_1_305 or CR626927_1_4193 or CR626927_1_453 or CR626927_1_789. KEGG R04568; MetaNetX MNXR94879.
- H+ + NADH + (2E)-Tetradecenoyl-[acp] => NAD + Myristoyl-ACP in the cytosol. Tetradecanoyl-[acyl-carrier protein]:malonyl-CoA C-acyltransferase(decarboxylating, oxoacyl- and enoyl-reducing) (EC 2.3.1.85, 2.3.1.86), encoded by CR626927_1_1323 or CR626927_1_305 or CR626927_1_4193 or CR626927_1_453. KEGG R04966; MetaNetX MNXR109255.
- H+ + NADPH + 4-methyl-3-oxo-hexanoyl-ACP <=> NADP + 4-methyl-3-hydroxy-hexanoyl-ACP in the cytosol. 4-methyl-3-oxo-hexanoyl-ACP:NADP+ oxidoreductase (EC 1.1.1.100), no gene assigned.
- H+ + NADPH + 6-methyl-3-oxo-octanoyl-ACP <=> NADP + 6-methyl-3-hydroxy-octanoyl-ACP in the cytosol. 6-methyl-3-oxo-octanoyl-ACP:NADP+ oxidoreductase (EC 1.1.1.100), no gene assigned.
- H+ + NADPH + 8-methyl-3-oxo-decanoyl-ACP <=> NADP + 8-methyl-3-hydroxy-decanoyl-ACP in the cytosol. 8-methyl-3-oxo-decanoyl-ACP:NADP+ oxidoreductase (EC 1.1.1.100), no gene assigned.
- H+ + NADPH + 10-methyl-3-oxo-dodecanoyl-ACP <=> NADP + 10-methyl-3-hydroxy-dodecanoyl-ACP in the cytosol. 10-methyl-3-oxo-dodecanoyl-ACP:NADP+ oxidoreductase (EC 1.1.1.100), no gene assigned.
- H+ + NADPH + 12-methyl-3-oxo-tetra-decanoyl-ACP <=> NADP + 12-methyl-3-hydroxy-tetra-decanoyl-ACP in the cytosol. 12-methyl-3-oxo-tetra-decanoyl-ACP:NADP+ oxidoreductase (EC 1.1.1.100), no gene assigned.
- H+ + NADPH + 14-methyl-3-oxo-hexa-decanoyl-ACP <=> NADP + 14-methyl-3-hydroxy-hexa-decanoyl-ACP in the cytosol. 14-methyl-3-oxo-hexa-decanoyl-ACP:NADP+ oxidoreductase (EC 1.1.1.100), no gene assigned.
- H+ + NADPH + 5-methyl-3-oxo-hexanoyl-ACP <=> NADP + 5-methyl-3-hydroxy-hexanoyl-ACP in the cytosol. 5-methyl-3-oxo-hexanoyl-ACP:NADP+ oxidoreductase (EC 1.1.1.100), no gene assigned.
- H+ + NADPH + 7-methyl-3-oxo-octanoyl-ACP <=> NADP + 7-methyl-3-hydroxy-octanoyl-ACP in the cytosol. 7-methyl-3-oxo-octanoyl-ACP:NADP+ oxidoreductase (EC 1.1.1.100), no gene assigned.
- H+ + NADPH + 9-methyl-3-oxo-decanoyl-ACP <=> NADP + 9-methyl-3-hydroxy-decanoyl-ACP in the cytosol. 9-methyl-3-oxo-decanoyl-ACP:NADP+ oxidoreductase (EC 1.1.1.100), no gene assigned.
- H+ + NADPH + 11-methyl-3-oxo-dodecanoyl-ACP <=> NADP + 11-methyl-3-hydroxy-dodecanoyl-ACP in the cytosol. 11-methyl-3-oxo-dodecanoyl-ACP:NADP+ oxidoreductase (EC 1.1.1.100), no gene assigned.
- H+ + NADPH + 13-methyl-3-oxo-tetra-decanoyl-ACP <=> NADP + 13-methyl-3-hydroxy-tetra-decanoyl-ACP in the cytosol. 13-methyl-3-oxo-tetra-decanoyl-ACP:NADP+ oxidoreductase (EC 1.1.1.100), no gene assigned.
- H+ + NADPH + 15-methyl-3-oxo-hexa-decanoyl-ACP <=> NADP + 15-methyl-3-hydroxy-hexa-decanoyl-ACP in the cytosol. 15-methyl-3-oxo-hexa-decanoyl-ACP:NADP+ oxidoreductase (EC 1.1.1.100), no gene assigned.
- H+ + NADPH + 4-methyl-3-oxo-pentanoyl-ACP <=> NADP + 4-methyl-3-hydroxy-pentanoyl-ACP in the cytosol. 4-methyl-3-oxo-pentanoyl-ACP:NADP+ oxidoreductase (EC 1.1.1.100), no gene assigned.
- H+ + NADPH + 6-methyl-3-oxo-heptanoyl-ACP <=> NADP + 6-methyl-3-hydroxy-heptanoyl-ACP in the cytosol. 6-methyl-3-oxo-heptanoyl-ACP:NADP+ oxidoreductase (EC 1.1.1.100), no gene assigned.
- H+ + NADPH + 8-methyl-3-oxo-nonanoyl-ACP <=> NADP + 8-methyl-3-hydroxy-nonanoyl-ACP in the cytosol. 8-methyl-3-oxo-nonanoyl-ACP:NADP+ oxidoreductase (EC 1.1.1.100), no gene assigned.
- H+ + NADPH + 10-methyl-3-oxo-undecanoyl-ACP <=> NADP + 10-methyl-3-hydroxy-undecanoyl-ACP in the cytosol. 10-methyl-3-oxo-undecanoyl-ACP:NADP+ oxidoreductase (EC 1.1.1.100), no gene assigned.
- H+ + NADPH + 12-methyl-3-oxo-tridecanoyl-ACP <=> NADP + 12-methyl-3-hydroxy-tridecanoyl-ACP in the cytosol. 12-methyl-3-oxo-tridecanoyl-ACP:NADP+ oxidoreductase (EC 1.1.1.100), no gene assigned.
- H+ + NADPH + 14-methyl-3-oxo-pentadecanoyl-ACP <=> NADP + 14-methyl-3-hydroxy-pentadecanoyl-ACP in the cytosol. 14-methyl-3-oxo-pentadecanoyl-ACP:NADP+ oxidoreductase (EC 1.1.1.100), no gene assigned.
- H+ + NADPH + 3-Oxooctodecanoyl-ACP <=> NADP + 3-Hydroxyoctodecanoyl-ACP in the cytosol. 3-Hydroxyoctodecanoyl-ACP:NADP+ oxidoreductase (EC 1.1.1.100), no gene assigned.
- H+ + NADH + trans-2,3-Dehydroacyl-[acyl-carrier protein] => NAD + Acyl-[acyl-carrier protein] in the cytosol. acyl-[acyl-carrier-protein]:NAD+ oxidoreductase (EC 1.3.1.9), encoded by CR626927_1_1323. KEGG R01403; MetaNetX MNXR106970.
- R-3-hydroxypalmitoyl-acyl-carrierprotein- <=> H2O + 2-Hexadecenoyl-[acyl-carrier protein] in the cytosol. (3R)-3-Hydroxypalmitoyl-[acyl-carrier protein] hydro-lyase (EC 4.2.1.59), encoded by CR626927_1_789.
- H+ + NADH + (2E)-Octadecenoyl-[acp] => NAD + Stearoyl-[acyl-carrier protein] in the cytosol. rxn07579 (EC 1.3.1.9), encoded by CR626927_1_1323. KEGG R07765; MetaNetX MNXR111353.
- 4 H+ + ATP + H2CO3 + Butyryl-CoA => ADP + Phosphate + Ethylmalonyl-CoA in the cytosol. butanoyl-CoA:carbon-dioxide ligase (ADP-forming) (EC 6.4.1.3), encoded by CR626927_1_1526 or CR626927_1_3058 or CR626927_1_3276. KEGG R08924; MetaNetX MNXR112415.